# Metabolic pathways - Peptoniphilus equinus (part 3 of 3)
KEGG pathway pequ01100
Organism: Peptoniphilus equinus (Prokaryotes > Bacteria > other Bacillota > Peptoniphilus)
Derived from the reference map by orthology, which does not show that the pathway is active here.

[Further reactions]
* CMP <=> Cytidine. GTP + Cytidine <=> GDP + CMP (R00517, EC 2.7.1.48). Catalysed by uridine kinase: udk.
* CMP <=> Cytidine. dATP + Cytidine <=> dADP + CMP (R01548). Catalysed by uridine kinase: udk.
* CMP <=> Cytidine. dGTP + Cytidine <=> dGDP + CMP (R02091). Catalysed by uridine kinase: udk.
* CMP <=> Cytidine. dCTP + Cytidine <=> dCDP + CMP (R02371). Catalysed by uridine kinase: udk.
* CMP <=> Cytidine. dUTP + Cytidine <=> dUDP + CMP (R02372). Catalysed by uridine kinase: udk.
* CDP <=> CMP. ATP + CMP <=> ADP + CDP (R00512, EC 2.7.4.25). Catalysed by CMP/dCMP kinase: cmk (O6R05_03410).
* dUDP <=> dUMP. ATP + dUMP <=> ADP + dUDP (R02098, EC 2.7.4.9). Catalysed by dTMP kinase: tmk.
* dUMP <=> dCMP. dCMP + H2O <=> dUMP + Ammonia (R01663, EC 3.5.4.12). Catalysed by dCMP deaminase: O6R05_00550.
* dUTP <=> UTP. UTP + Formate <=> dUTP + CO2 + H2O (R11635, EC 1.1.98.6). Catalysed by ribonucleoside-triphosphate reductase (formate): nrdD.
* CTP <=> dCTP. CTP + Formate <=> dCTP + CO2 + H2O (R11636, EC 1.1.98.6). Catalysed by ribonucleoside-triphosphate reductase (formate): nrdD.
* Glutaconyl-1-CoA <=> Crotonoyl-CoA. Glutaconyl-1-CoA <=> Crotonoyl-CoA + CO2 (R03028, EC 7.2.4.5). Catalysed by glutaconyl-CoA decarboxylase subunit alpha: O6R05_08080; carboxybiotin decarboxylase: O6R05_07360, O6R05_08095.
* L-Serine <=> Dehydroalanine. L-Serine <=> Dehydroalanine + H2O (R00590, EC 4.3.1.17). Catalysed by L-serine dehydratase: sdaAB, sdaAA.
* D-Glycerate <=> 2-Hydroxy-3-oxopropanoate. D-Glycerate + NAD+ <=> 2-Hydroxy-3-oxopropanoate + NADH + H+ (R01745, EC 1.1.1.60). Catalysed by 2-hydroxy-3-oxopropionate reductase: O6R05_05080.
* D-Glycerate <=> 2-Hydroxy-3-oxopropanoate. D-Glycerate + NADP+ <=> 2-Hydroxy-3-oxopropanoate + NADPH + H+ (R01747, EC 1.1.1.60). Catalysed by 2-hydroxy-3-oxopropionate reductase: O6R05_05080.
* Hydroxyproline <=> L-1-Pyrroline-3-hydroxy-5-carboxylate. Hydroxyproline + NAD+ <=> L-1-Pyrroline-3-hydroxy-5-carboxylate + NADH + H+ (R03291, EC 1.5.1.2). Catalysed by pyrroline-5-carboxylate reductase: proC.
* Hydroxyproline <=> L-1-Pyrroline-3-hydroxy-5-carboxylate. Hydroxyproline + NADP+ <=> L-1-Pyrroline-3-hydroxy-5-carboxylate + NADPH + H+ (R03293, EC 1.5.1.2). Catalysed by pyrroline-5-carboxylate reductase: proC.
* alpha-D-Ribose 1-phosphate <=> D-Ribose 5-phosphate (R01057, EC 5.4.2.2). Catalysed by phosphoglucomutase: O6R05_06675.
* UMP <=> UTP. UTP + H2O <=> UMP + Diphosphate (R00662, EC 3.6.1.-). Catalysed by nucleoside triphosphate pyrophosphatase: O6R05_03180.
* UMP <=> Uridine. UMP + H2O <=> Uridine + Orthophosphate (R00963, EC 3.1.3.5). Catalysed by 5'/3'-nucleotidase: surE.
* UMP <=> Uracil. UMP + Diphosphate <=> Uracil + 5-Phospho-alpha-D-ribose 1-diphosphate (R00966, EC 2.4.2.9). Catalysed by uracil phosphoribosyltransferase: upp (O6R05_01625); pyrimidine operon attenuation protein / uracil phosphoribosyltransferase: pyrR (O6R05_03940).
* UMP <=> Uridine. UTP + Uridine <=> UDP + UMP (R00967). Catalysed by uridine kinase: udk.
* UMP <=> Uridine. GTP + Uridine <=> GDP + UMP (R00968, EC 2.7.1.48). Catalysed by uridine kinase: udk.
* UMP <=> Uridine. ITP + Uridine <=> IDP + UMP (R00970). Catalysed by uridine kinase: udk.
* UMP <=> Uridine. dGTP + Uridine <=> dGDP + UMP (R01880). Catalysed by uridine kinase: udk.
* UMP <=> Uridine. dTTP + Uridine <=> dTDP + UMP (R02097). Catalysed by uridine kinase: udk.
* UMP <=> Uridine. dCTP + Uridine <=> dCDP + UMP (R02327). Catalysed by uridine kinase: udk.
* UMP <=> Uridine. dUTP + Uridine <=> dUDP + UMP (R02332). Catalysed by uridine kinase: udk.
* Thiamin diphosphate <=> Thiamin monophosphate. Thiamin diphosphate + H2O <=> Thiamin monophosphate + Orthophosphate (R00615, EC 3.6.1.-). Catalysed by ribosome biogenesis GTPase / thiamine phosphate phosphatase: rsgA.
* Thiamin diphosphate <=> Thiamin triphosphate. Thiamin diphosphate + ADP <=> Thiamin triphosphate + AMP (R11319, EC 2.7.4.3). Catalysed by adenylate kinase: O6R05_06395.
* meso-2,6-Diaminoheptanedioate <=> UDP-N-acetylmuramoyl-L-alanyl-gamma-D-glutamyl-meso-2,6-diaminopimelate. ATP + UDP-N-acetylmuramoyl-L-alanyl-D-glutamate + meso-2,6-Diaminoheptanedioate <=> ADP + Orthophosphate + UDP-N-acetylmuramoyl-L-alanyl-gamma-D-glutamyl-meso-2,6-diaminopimelate (R02788, EC 6.3.2.13). Catalysed by UDP-N-acetylmuramoyl-L-alanyl-D-glutamate--2,6-diaminopimelate ligase: O6R05_03660.
* UDP-N-acetylmuramoyl-L-alanyl-gamma-D-glutamyl-meso-2,6-diaminopimelate <=> UDP-N-acetylmuramoyl-L-alanyl-D-glutamyl-6-carboxy-L-lysyl-D-alanyl-D-alanine. ATP + UDP-N-acetylmuramoyl-L-alanyl-gamma-D-glutamyl-meso-2,6-diaminopimelate + D-Alanyl-D-alanine <=> ADP + Orthophosphate + UDP-N-acetylmuramoyl-L-alanyl-D-glutamyl-6-carboxy-L-lysyl-D-alanyl-D-alanine (R04617, EC 6.3.2.10). Catalysed by UDP-N-acetylmuramoyl-tripeptide--D-alanyl-D-alanine ligase: O6R05_06325.
* UDP-N-acetylmuramoyl-L-alanyl-D-glutamyl-6-carboxy-L-lysyl-D-alanyl-D-alanine <=> Undecaprenyl-diphospho-N-acetylmuramoyl-L-alanyl-D-glutamyl-meso-2,6-diaminopimeloyl-D-alanyl-D-alanine. UDP-N-acetylmuramoyl-L-alanyl-D-glutamyl-6-carboxy-L-lysyl-D-alanyl-D-alanine + di-trans,poly-cis-Undecaprenyl phosphate <=> UMP + Undecaprenyl-diphospho-N-acetylmuramoyl-L-alanyl-D-glutamyl-meso-2,6-diaminopimeloyl-D-alanyl-D-alanine (R05630, EC 2.7.8.13). Catalysed by phospho-N-acetylmuramoyl-pentapeptide-transferase: mraY (O6R05_04470).
* Undecaprenyl-diphospho-N-acetylmuramoyl-L-alanyl-D-glutamyl-meso-2,6-diaminopimeloyl-D-alanyl-D-alanine <=> Undecaprenyl-diphospho-N-acetylmuramoyl-(N-acetylglucosamine)-L-alanyl-D-glutamyl-meso-2,6-diaminopimeloyl-D-alanyl-D-alanine. Undecaprenyl-diphospho-N-acetylmuramoyl-L-alanyl-D-glutamyl-meso-2,6-diaminopimeloyl-D-alanyl-D-alanine + UDP-N-acetyl-alpha-D-glucosamine <=> Undecaprenyl-diphospho-N-acetylmuramoyl-(N-acetylglucosamine)-L-alanyl-D-glutamyl-meso-2,6-diaminopimeloyl-D-alanyl-D-alanine + UDP (R05032, EC 2.4.1.227). Catalysed by UDP-N-acetylglucosamine--N-acetylmuramyl-(pentapeptide) pyrophosphoryl-undecaprenol N-acetylglucosamine transferase: O6R05_04455.
* 3-Hydroxyanthranilate <=> Cinnavalininate. 2 3-Hydroxyanthranilate + 4 Oxygen <=> Cinnavalininate + 2 Superoxide + 2 Hydrogen peroxide + 2 H+ (R02670, EC 1.11.1.6). Catalysed by catalase: O6R05_02790.
* Nicotinate D-ribonucleotide <=> Nicotinate. Nicotinate D-ribonucleotide + Diphosphate + ADP + Orthophosphate <=> Nicotinate + 5-Phospho-alpha-D-ribose 1-diphosphate + ATP + H2O + H+ (R01724, EC 6.3.4.21). Catalysed by nicotinate phosphoribosyltransferase: O6R05_01690.
* Nicotinate D-ribonucleotide <=> Nicotinate D-ribonucleoside. Nicotinate D-ribonucleotide + H2O <=> Nicotinate D-ribonucleoside + Orthophosphate (R03346, EC 3.1.3.5). Catalysed by 5'/3'-nucleotidase: surE.
* Nicotinate D-ribonucleoside <=> Nicotinate. Nicotinate D-ribonucleoside + Orthophosphate <=> Nicotinate + alpha-D-Ribose 1-phosphate + H+ (R02295, EC 2.4.2.1). Catalysed by purine-nucleoside phosphorylase: O6R05_03370, O6R05_06050; purine-nucleoside phosphorylase: deoD.
* NAD+ <=> NADP+. ATP + NAD+ <=> ADP + NADP+ (R00104, EC 2.7.1.23). Catalysed by NAD+ kinase: O6R05_01260.
* NAD+ <=> Nicotinamide. NAD+ + Histone N6-acetyl-L-lysine + H2O <=> Nicotinamide + Histone-L-lysine + O-Acetyl-ADP-ribose + H+ (R10633, EC 2.3.1.286). Catalysed by NAD-dependent protein deacetylase/lipoamidase: O6R05_06285.
* NAD+ <=> Nicotinamide. NAD+ + Protein N6-acetyl-L-lysine + H2O <=> Nicotinamide + Protein lysine + O-Acetyl-ADP-ribose + H+ (R10634, EC 2.3.1.286). Catalysed by NAD-dependent protein deacetylase/lipoamidase: O6R05_06285.
* dGDP <=> dGTP. dGTP + Pyruvate <=> dGDP + Phosphoenolpyruvate (R01858, EC 2.7.1.40). Catalysed by pyruvate kinase: pyk.
* dGDP <=> dGMP. ATP + dGMP <=> ADP + dGDP (R02090, EC 2.7.4.8). Catalysed by guanylate kinase: O6R05_00815, gmk.
* dCDP <=> dCMP. ATP + dCMP <=> ADP + dCDP (R01665, EC 2.7.4.25). Catalysed by CMP/dCMP kinase: cmk.
* L-Alanine <=> D-Alanine (R00401, EC 5.1.1.1). Catalysed by alanine racemase: alr (O6R05_03490).
* Indole <=> L-Tryptophan. L-Tryptophan + H2O <=> Indole + Pyruvate + Ammonia (R00673, EC 4.1.99.1). Catalysed by tryptophanase: O6R05_01505.
* Indole <=> L-Tryptophan. L-Serine + Indole <=> L-Tryptophan + H2O (R00674, EC 4.2.1.20). Catalysed by tryptophan synthase alpha chain: trpA; tryptophan synthase beta chain: trpB.
* Thymine <=> Thymidine. Thymidine + Orthophosphate <=> Thymine + 2-Deoxy-D-ribose 1-phosphate (R01570, EC 2.4.2.2). Catalysed by pyrimidine-nucleoside phosphorylase: O6R05_03375.
* Thymidine <=> dTMP. ATP + Thymidine <=> ADP + dTMP (R01567, EC 2.7.1.21). Catalysed by thymidine kinase: O6R05_03105.
* dTTP <=> dTMP. dTTP + H2O <=> dTMP + Diphosphate (R11323, EC 3.6.1.-). Catalysed by nucleoside triphosphate pyrophosphatase: O6R05_03180.
* Thymidine <=> dTMP. dTMP + H2O <=> Thymidine + Orthophosphate (R01569, EC 3.1.3.5). Catalysed by 5'/3'-nucleotidase: surE.
* Biotin <=> Biotinyl-5'-AMP. ATP + Biotin <=> Diphosphate + Biotinyl-5'-AMP (R01074, EC 6.3.4.15). Catalysed by BirA family transcriptional regulator, biotin operon repressor / biotin---[acetyl-CoA-carboxylase] ligase: O6R05_07450.
* Biotinyl-5'-AMP <=> Holo-[carboxylase]. Biotinyl-5'-AMP + Apo-[carboxylase] <=> AMP + Holo-[carboxylase] (R05145, EC 6.3.4.15). Catalysed by BirA family transcriptional regulator, biotin operon repressor / biotin---[acetyl-CoA-carboxylase] ligase: O6R05_07450.
* S-Adenosyl-L-homocysteine <=> S-Inosyl-L-homocysteine. S-Adenosyl-L-homocysteine + H2O <=> S-Inosyl-L-homocysteine + Ammonia (R00193, EC 3.5.4.28). Catalysed by 5-methylthioadenosine/S-adenosylhomocysteine deaminase: O6R05_05800.
* Tetrahydrobiopterin <=> 7,8-Dihydrobiopterin. Tetrahydrobiopterin + NADP+ <=> 7,8-Dihydrobiopterin + NADPH + H+ (R11765, EC 1.5.1.3). Catalysed by dihydrofolate reductase: O6R05_06020.
* Molybdoenzyme molybdenum cofactor <=> Cytidylyl molybdenum cofactor. Molybdoenzyme molybdenum cofactor + CTP <=> Cytidylyl molybdenum cofactor + Diphosphate (R11582, EC 2.7.7.76). Catalysed by molybdenum cofactor cytidylyltransferase: O6R05_03295.
* 5-Oxoproline <=> L-Glutamate. ATP + 5-Oxoproline + 2 H2O <=> ADP + Orthophosphate + L-Glutamate (R00251, EC 3.5.2.9). Catalysed by 5-oxoprolinase (ATP-hydrolysing) subunit A: O6R05_07690.
* Propanoate <=> Propanoyl phosphate. ATP + Propanoate <=> ADP + Propanoyl phosphate (R01353, EC 2.7.2.1). Catalysed by acetate kinase: O6R05_05895.
* D-Tagatose 6-phosphate <=> D-Tagatose 1,6-bisphosphate. D-Tagatose 6-phosphate + ATP <=> D-Tagatose 1,6-bisphosphate + ADP (R03236, EC 2.7.1.11, 2.7.1.144). Catalysed by 6-phosphofructokinase 1: pfkA; tagatose 6-phosphate kinase: O6R05_06670.
* D-Tagatose 6-phosphate <=> D-Tagatose 1,6-bisphosphate. CTP + D-Tagatose 6-phosphate <=> CDP + D-Tagatose 1,6-bisphosphate (R03237, EC 2.7.1.11). Catalysed by 6-phosphofructokinase 1: pfkA.
* D-Tagatose 6-phosphate <=> D-Tagatose 1,6-bisphosphate. UTP + D-Tagatose 6-phosphate <=> UDP + D-Tagatose 1,6-bisphosphate (R03238, EC 2.7.1.11). Catalysed by 6-phosphofructokinase 1: pfkA.
* D-Tagatose 6-phosphate <=> D-Tagatose 1,6-bisphosphate. ITP + D-Tagatose 6-phosphate <=> IDP + D-Tagatose 1,6-bisphosphate (R03239, EC 2.7.1.11). Catalysed by 6-phosphofructokinase 1: pfkA.
* 3'-Phosphoadenylyl sulfate <=> Adenylyl sulfate. 3'-Phosphoadenylyl sulfate + H2O <=> Adenylyl sulfate + Orthophosphate (R00508, EC 3.1.3.7). Catalysed by bifunctional oligoribonuclease and PAP phosphatase NrnA: O6R05_03780.
* sn-Glycerol 3-phosphate <=> Glycerone phosphate. sn-Glycerol 3-phosphate + NAD+ <=> Glycerone phosphate + NADH + H+ (R00842, EC 1.1.1.94). Catalysed by glycerol-3-phosphate dehydrogenase (NAD(P)+): O6R05_03975.
* sn-Glycerol 3-phosphate <=> Glycerone phosphate. sn-Glycerol 3-phosphate + NADP+ <=> Glycerone phosphate + NADPH + H+ (R00844, EC 1.1.1.94). Catalysed by glycerol-3-phosphate dehydrogenase (NAD(P)+): O6R05_03975.
* sn-Glycerol 3-phosphate <=> Glycerol. ATP + Glycerol <=> ADP + sn-Glycerol 3-phosphate (R00847, EC 2.7.1.30). Catalysed by glycerol kinase: glpK (O6R05_01090).
* sn-Glycerol 3-phosphate <=> 1-Acyl-sn-glycerol 3-phosphate. Acyl phosphate + sn-Glycerol 3-phosphate <=> 1-Acyl-sn-glycerol 3-phosphate + Orthophosphate (R12241, EC 2.3.1.275). Catalysed by acyl phosphate:glycerol-3-phosphate acyltransferase: plsY (O6R05_03980).
* 1,2-Diacyl-sn-glycerol <=> Phosphatidate. ATP + 1,2-Diacyl-sn-glycerol <=> ADP + Phosphatidate (R02240, EC 2.7.1.107). Catalysed by diacylglycerol kinase (ATP): O6R05_02205.
* 1,2-Diacyl-sn-glycerol <=> 1,2-Diacyl-3-alpha-D-glucosyl-sn-glycerol. UDP-glucose + 1,2-Diacyl-sn-glycerol <=> UDP + 1,2-Diacyl-3-alpha-D-glucosyl-sn-glycerol (R10850, EC 2.4.1.337). Catalysed by 1,2-diacylglycerol 3-alpha-glucosyltransferase: O6R05_02620.
* 1,2-Diacyl-3-alpha-D-glucosyl-sn-glycerol <=> alpha-Kojibiosyldiacylglycerol. UDP-glucose + 1,2-Diacyl-3-alpha-D-glucosyl-sn-glycerol <=> UDP + alpha-Kojibiosyldiacylglycerol (R05164, EC 2.4.1.208). Catalysed by 1,2-diacylglycerol-3-alpha-glucose alpha-1,2-glucosyltransferase: O6R05_02635.
* CDP-diacylglycerol <=> Phosphatidylglycerophosphate. CDP-diacylglycerol + sn-Glycerol 3-phosphate <=> CMP + Phosphatidylglycerophosphate (R01801, EC 2.7.8.5). Catalysed by CDP-diacylglycerol---glycerol-3-phosphate 3-phosphatidyltransferase: pgsA (O6R05_03820).
* Cardiolipin <=> Phosphatidylglycerol. 2 Phosphatidylglycerol <=> Cardiolipin + Glycerol (R07390, EC 2.7.8.-). Catalysed by cardiolipin synthase A/B: cls (O6R05_04810).
* D-Glucose 6-phosphate <=> D-Fructose 6-phosphate (R00771, EC 5.3.1.9). Catalysed by glucose-6-phosphate isomerase: O6R05_01570.
* Glutathione <=> Cys-Gly. Glutathione + H2O <=> Cys-Gly + L-Glutamate (R00494, EC 3.4.19.13). Catalysed by gamma-glutamyltranspeptidase / glutathione hydrolase: ggt (O6R05_07310).
* Cys-Gly <=> Glycine + L-Cysteine. Cys-Gly + H2O <=> L-Cysteine + Glycine (R00899, EC 3.4.13.-). Catalysed by dipeptidase D: pepD (O6R05_00755), O6R05_01060, O6R05_01835, O6R05_04060.
* Glutathione <=> (5-L-Glutamyl)-L-amino acid. Glutathione + L-Amino acid <=> Cys-Gly + (5-L-Glutamyl)-L-amino acid (R01262, EC 2.3.2.2). Catalysed by gamma-glutamyltranspeptidase / glutathione hydrolase: ggt.
* Glutathione <=> R-S-Glutathione. RX + Glutathione <=> Halide + R-S-Glutathione (R03522, EC 2.5.1.18). Catalysed by glutathione S-transferase: O6R05_05610.
* R-S-Glutathione <=> R-S-Cysteinylglycine. R-S-Glutathione + H2O <=> R-S-Cysteinylglycine + L-Glutamate (R03916, EC 2.3.2.2). Catalysed by gamma-glutamyltranspeptidase / glutathione hydrolase: ggt.
* R-S-Cysteinylglycine <=> S-Substituted L-cysteine. R-S-Cysteinylglycine + H2O <=> S-Substituted L-cysteine + Glycine (R04951, EC 3.4.13.-). Catalysed by dipeptidase D: pepD, O6R05_01060, O6R05_01835, O6R05_04060.
* Glutathione disulfide <=> Glutathione. Hydrogen peroxide + 2 Glutathione <=> Glutathione disulfide + 2 H2O (R00274, EC 1.11.1.9). Catalysed by glutathione peroxidase: O6R05_04580.
* L-Fuculose 1-phosphate <=> Glycerone phosphate. L-Fuculose 1-phosphate <=> Glycerone phosphate + (S)-Lactaldehyde (R02262, EC 4.1.2.17). Catalysed by L-fuculose-phosphate aldolase: O6R05_06040.
* 4-Hydroxy-2-oxoglutarate <=> Glyoxylate. 4-Hydroxy-2-oxoglutarate <=> Pyruvate + Glyoxylate (R00470, EC 4.1.3.42). Catalysed by 2-dehydro-3-deoxyphosphogluconate aldolase / (4S)-4-hydroxy-2-oxoglutarate aldolase: O6R05_01220.
* L-Asparagine <=> L-Aspartate. ATP + L-Aspartate + Ammonia <=> AMP + Diphosphate + L-Asparagine (R00483, EC 6.3.1.1). Catalysed by aspartate--ammonia ligase: asnA (O6R05_03580).
* L-Asparagine <=> L-Aspartate. L-Asparagine + H2O <=> L-Aspartate + Ammonia (R00485, EC 3.5.1.1). Catalysed by L-asparaginase: ansA (O6R05_02715).
* ITP <=> IMP. ITP + H2O <=> IMP + Diphosphate (R00720, EC 3.6.1.66). Catalysed by XTP/dITP diphosphohydrolase: rdgB.
* D-Ribose <=> D-Ribose 5-phosphate. ATP + D-Ribose <=> ADP + D-Ribose 5-phosphate (R01051, EC 2.7.1.15). Catalysed by ribokinase: rbsK (O6R05_03905).
* ADP-ribose <=> D-Ribose 5-phosphate. ADP-ribose + H2O <=> AMP + D-Ribose 5-phosphate (R01054, EC 3.6.1.13, 3.6.1.-). Catalysed by ADP-ribose diphosphatase: O6R05_03365.
* 2-Dehydro-3-deoxy-D-xylonate <=> Pyruvate. 2-Dehydro-3-deoxy-D-xylonate <=> Pyruvate + Glycolaldehyde (R01782, EC 4.1.2.28). Catalysed by 2-dehydro-3-deoxy-D-pentonate aldolase: O6R05_07610.
* Deoxycytidine <=> dCMP. dCMP + H2O <=> Deoxycytidine + Orthophosphate (R01664, EC 3.1.3.5). Catalysed by 5'/3'-nucleotidase: surE.
* (R)-S-Lactoylglutathione <=> (R)-Lactate. (R)-S-Lactoylglutathione + H2O <=> Glutathione + (R)-Lactate (R01736, EC 3.1.2.6). Catalysed by hydroxyacylglutathione hydrolase: gloB (O6R05_00530), O6R05_03650.
* Nicotinamide-beta-riboside <=> Nicotinamide. Nicotinamide-beta-riboside + Orthophosphate <=> Nicotinamide + alpha-D-Ribose 1-phosphate (R02294, EC 2.4.2.1). Catalysed by purine-nucleoside phosphorylase: O6R05_03370, O6R05_06050; purine-nucleoside phosphorylase: deoD.
* Nicotinamide-beta-riboside <=> Nicotinamide D-ribonucleotide. Nicotinamide D-ribonucleotide + H2O <=> Nicotinamide-beta-riboside + Orthophosphate (R02323, EC 3.1.3.5). Catalysed by 5'/3'-nucleotidase: surE.
* Nicotinamide D-ribonucleotide <=> NAD+. ATP + Nicotinamide D-ribonucleotide <=> Diphosphate + NAD+ (R00137, EC 2.7.7.18). Catalysed by nicotinate-nucleotide adenylyltransferase: nadD.
* Deoxycytidine <=> Deoxyuridine. Deoxycytidine + H2O <=> Deoxyuridine + Ammonia (R02485, EC 3.5.4.5). Catalysed by cytidine deaminase: cdd.
* Deoxyuridine <=> dUMP. ATP + Deoxyuridine <=> ADP + dUMP (R02099, EC 2.7.1.21). Catalysed by thymidine kinase: O6R05_03105.
* Deoxyuridine <=> dUMP. dUMP + H2O <=> Deoxyuridine + Orthophosphate (R02102, EC 3.1.3.5). Catalysed by 5'/3'-nucleotidase: surE.
* Deoxyuridine <=> Uracil. Deoxyuridine + Orthophosphate <=> Uracil + 2-Deoxy-D-ribose 1-phosphate (R02484, EC 2.4.2.2, 2.4.2.1). Catalysed by pyrimidine-nucleoside phosphorylase: O6R05_03375; purine-nucleoside phosphorylase: O6R05_03370, O6R05_06050; purine-nucleoside phosphorylase: deoD.
* (R)-S-Lactoylglutathione <=> Methylglyoxal. (R)-S-Lactoylglutathione <=> Glutathione + Methylglyoxal (R02530, EC 4.4.1.5). Catalysed by lactoylglutathione lyase: O6R05_06635.
* beta-D-Fructose 6-phosphate <=> alpha-D-Glucose 6-phosphate. alpha-D-Glucose 6-phosphate <=> beta-D-Fructose 6-phosphate (R02740, EC 5.3.1.9). Catalysed by glucose-6-phosphate isomerase: O6R05_01570.
* 2-Deoxy-D-ribose 5-phosphate <=> D-Glyceraldehyde 3-phosphate. 2-Deoxy-D-ribose 5-phosphate <=> D-Glyceraldehyde 3-phosphate + Acetaldehyde (R01066, EC 4.1.2.4). Catalysed by deoxyribose-phosphate aldolase: deoC (O6R05_02060).
* 2-Deoxy-D-ribose 5-phosphate <=> Deoxyribose. 2-Deoxy-D-ribose 5-phosphate + ADP <=> Deoxyribose + ATP (R02750, EC 2.7.1.15). Catalysed by ribokinase: rbsK.
* 3-Oxoacyl-[acyl-carrier protein] <=> (3R)-3-Hydroxyacyl-[acyl-carrier protein]. (3R)-3-Hydroxyacyl-[acyl-carrier protein] + NADP+ <=> 3-Oxoacyl-[acyl-carrier protein] + NADPH + H+ (R02767, EC 1.1.1.100). Catalysed by 3-oxoacyl-[acyl-carrier protein] reductase: O6R05_00585.
* UDP-N-acetylmuramoyl-L-alanine <=> UDP-N-acetylmuramoyl-L-alanyl-D-glutamate. ATP + UDP-N-acetylmuramoyl-L-alanine + D-Glutamate <=> ADP + Orthophosphate + UDP-N-acetylmuramoyl-L-alanyl-D-glutamate (R02783, EC 6.3.2.9). Catalysed by UDP-N-acetylmuramoylalanine--D-glutamate ligase: murD (O6R05_04465).
* UDP-N-acetylmuramoyl-L-alanyl-gamma-D-glutamyl-L-lysine <=> UDPMurNAc(oyl-L-Ala-D-gamma-Glu-L-Lys-D-Ala-D-Ala). ATP + UDP-N-acetylmuramoyl-L-alanyl-gamma-D-glutamyl-L-lysine + D-Alanyl-D-alanine <=> ADP + Orthophosphate + UDPMurNAc(oyl-L-Ala-D-gamma-Glu-L-Lys-D-Ala-D-Ala) (R04573, EC 6.3.2.10). Catalysed by UDP-N-acetylmuramoyl-tripeptide--D-alanyl-D-alanine ligase: O6R05_06325.
* UDPMurNAc(oyl-L-Ala-D-gamma-Glu-L-Lys-D-Ala-D-Ala) <=> MurAc(oyl-L-Ala-D-gamma-Glu-L-Lys-D-Ala-D-Ala)-diphospho-undecaprenol. UDPMurNAc(oyl-L-Ala-D-gamma-Glu-L-Lys-D-Ala-D-Ala) + di-trans,poly-cis-Undecaprenyl phosphate <=> UMP + MurAc(oyl-L-Ala-D-gamma-Glu-L-Lys-D-Ala-D-Ala)-diphospho-undecaprenol (R05629, EC 2.7.8.13). Catalysed by phospho-N-acetylmuramoyl-pentapeptide-transferase: mraY.
* MurAc(oyl-L-Ala-D-gamma-Glu-L-Lys-D-Ala-D-Ala)-diphospho-undecaprenol <=> Undecaprenyl-diphospho-N-acetylmuramoyl-(N-acetylglucosamine)-L-alanyl-gamma-D-glutamyl-L-lysyl-D-alanyl-D-alanine. MurAc(oyl-L-Ala-D-gamma-Glu-L-Lys-D-Ala-D-Ala)-diphospho-undecaprenol + UDP-N-acetyl-alpha-D-glucosamine <=> Undecaprenyl-diphospho-N-acetylmuramoyl-(N-acetylglucosamine)-L-alanyl-gamma-D-glutamyl-L-lysyl-D-alanyl-D-alanine + UDP (R05662, EC 2.4.1.227). Catalysed by UDP-N-acetylglucosamine--N-acetylmuramyl-(pentapeptide) pyrophosphoryl-undecaprenol N-acetylglucosamine transferase: O6R05_04455.
* XTP <=> Xanthosine 5'-phosphate. XTP + H2O <=> Xanthosine 5'-phosphate + Diphosphate (R02720, EC 3.6.1.66). Catalysed by XTP/dITP diphosphohydrolase: rdgB.
* Pantetheine <=> Pantetheine 4'-phosphate. ATP + Pantetheine <=> ADP + Pantetheine 4'-phosphate (R02971, EC 2.7.1.33). Catalysed by type III pantothenate kinase: O6R05_00120, O6R05_02760.
* UDP-N-acetylmuramoyl-L-alanine <=> UDP-N-acetylmuramate. ATP + UDP-N-acetylmuramate + L-Alanine <=> ADP + Orthophosphate + UDP-N-acetylmuramoyl-L-alanine (R03193, EC 6.3.2.8). Catalysed by UDP-N-acetylmuramate--alanine ligase: murC (O6R05_04025).
* Pseudouridine <=> Pseudouridine 5'-phosphate. ATP + Pseudouridine <=> ADP + Pseudouridine 5'-phosphate (R03315, EC 2.7.1.83). Catalysed by pseudouridine kinase: O6R05_03110.
* 2',3'-Cyclic AMP <=> 3'-AMP. 2',3'-Cyclic AMP + H2O <=> 3'-AMP (R03537, EC 3.1.4.16). Catalysed by 2',3'-cyclic-nucleotide 2'-phosphodiesterase / 3'-nucleotidase: O6R05_04975, O6R05_05520.
* 3'-AMP <=> Adenosine. 3'-AMP + H2O <=> Adenosine + Orthophosphate (R01562, EC 3.1.3.6). Catalysed by 2',3'-cyclic-nucleotide 2'-phosphodiesterase / 3'-nucleotidase: O6R05_04975, O6R05_05520; 5'/3'-nucleotidase: surE.
* 2',3'-Cyclic UMP <=> 3'-UMP. 2',3'-Cyclic UMP + H2O <=> 3'-UMP (R03538, EC 3.1.4.16). Catalysed by 2',3'-cyclic-nucleotide 2'-phosphodiesterase / 3'-nucleotidase: O6R05_04975, O6R05_05520.
* 3'-UMP <=> Uridine. 3'-UMP + H2O <=> Uridine + Orthophosphate (R01877, EC 3.1.3.6). Catalysed by 2',3'-cyclic-nucleotide 2'-phosphodiesterase / 3'-nucleotidase: O6R05_04975, O6R05_05520; 5'/3'-nucleotidase: surE.
* Butanal <=> 1-Butanol. Butanal + NADH + H+ <=> 1-Butanol + NAD+ (R03544, EC 1.1.1.-). Catalysed by butanol dehydrogenase: O6R05_01235.
* Butanal <=> 1-Butanol. Butanal + NADPH + H+ <=> 1-Butanol + NADP+ (R03545, EC 1.1.1.-). Catalysed by butanol dehydrogenase: O6R05_01235.
* Carbamate <=> Carbamoyl phosphate. ATP + Carbamate <=> ADP + Carbamoyl phosphate (R01395, EC 2.7.2.2). Catalysed by carbamate kinase: arcC.
* D-Allose 6-phosphate <=> D-Allulose 6-phosphate (R09030, EC 5.3.1.6). Catalysed by ribose 5-phosphate isomerase B: rpiB.
* L-Selenocysteine <=> L-Alanine + Hydrogen selenide. L-Selenocysteine + Reduced acceptor <=> Hydrogen selenide + L-Alanine + Acceptor (R03599, EC 4.4.1.16). Catalysed by cysteine desulfurase / selenocysteine lyase: O6R05_01920.
* Hydrogen selenide <=> Selenophosphoric acid. ATP + Hydrogen selenide + H2O <=> AMP + Selenophosphoric acid + Orthophosphate (R03595, EC 2.7.9.3). Catalysed by selenide, water dikinase: selD (O6R05_03310).
* Glutaminyl-tRNA <=> L-Glutamyl-tRNA(Gln). Glutaminyl-tRNA + L-Glutamate + Orthophosphate + ADP <=> L-Glutamyl-tRNA(Gln) + L-Glutamine + ATP + H2O (R03905, EC 6.3.5.7). Catalysed by aspartyl-tRNA(Asn)/glutamyl-tRNA(Gln) amidotransferase subunit A: gatA (O6R05_03450); aspartyl-tRNA(Asn)/glutamyl-tRNA(Gln) amidotransferase subunit B: gatB (O6R05_03455); aspartyl-tRNA(Asn)/glutamyl-tRNA(Gln) amidotransferase subunit C: gatC (O6R05_03445).
* L-Glutamyl-tRNA(Gln) <=> L-Glutamate. ATP + L-Glutamate + tRNA(Gln) <=> AMP + Diphosphate + L-Glutamyl-tRNA(Gln) (R03651, EC 6.1.1.24). Catalysed by nondiscriminating glutamyl-tRNA synthetase: gltX.
* 2',3'-Cyclic CMP <=> 3'-CMP. 2',3'-Cyclic CMP + H2O <=> 3'-CMP (R03929, EC 3.1.4.16). Catalysed by 2',3'-cyclic-nucleotide 2'-phosphodiesterase / 3'-nucleotidase: O6R05_04975, O6R05_05520.
* 3'-CMP <=> Cytidine. 3'-CMP + H2O <=> Cytidine + Orthophosphate (R02370, EC 3.1.3.6). Catalysed by 2',3'-cyclic-nucleotide 2'-phosphodiesterase / 3'-nucleotidase: O6R05_04975, O6R05_05520; 5'/3'-nucleotidase: surE.
* 2-Hydroxyglutarate <=> 2-Hydroxyglutaryl-CoA. Acetyl-CoA + 2-Hydroxyglutarate <=> Acetate + 2-Hydroxyglutaryl-CoA (R04000, EC 2.8.3.12). Catalysed by glutaconate CoA-transferase, subunit A: gctA (O6R05_08090); glutaconate CoA-transferase, subunit B: gctB (O6R05_08085).
* 2-Aminoethylphosphonate <=> Phosphonoacetaldehyde. 2-Aminoethylphosphonate + Pyruvate <=> Phosphonoacetaldehyde + L-Alanine (R04152, EC 2.6.1.37). Catalysed by 2-aminoethylphosphonate-pyruvate transaminase: phnW (O6R05_07790).
* 2-Methylbut-2-enoyl-CoA <=> (S)-2-Methylbutanoyl-CoA. (S)-2-Methylbutanoyl-CoA + Acceptor <=> 2-Methylbut-2-enoyl-CoA + Reduced acceptor (R03172, EC 1.3.8.1). Catalysed by butyryl-CoA dehydrogenase: O6R05_06535.
* L-Selenomethionine <=> Methaneselenol. L-Selenomethionine + H2O <=> Methaneselenol + Ammonia + 2-Oxobutanoate (R04770, EC 4.4.1.11). Catalysed by methionine-gamma-lyase: megL.
* L-Selenomethionine <=> Selenomethionyl-tRNA(Met). ATP + L-Selenomethionine + tRNA(Met) <=> AMP + Diphosphate + Selenomethionyl-tRNA(Met) (R04773, EC 6.1.1.10). Catalysed by methionyl-tRNA synthetase: metG (O6R05_01100).
* 2',3'-Cyclic GMP <=> Guanosine 3'-phosphate. 2',3'-Cyclic GMP + H2O <=> Guanosine 3'-phosphate (R05135, EC 3.1.4.16). Catalysed by 2',3'-cyclic-nucleotide 2'-phosphodiesterase / 3'-nucleotidase: O6R05_04975, O6R05_05520.
* Guanosine 3'-phosphate <=> Guanosine. Guanosine 3'-phosphate + H2O <=> Guanosine + Orthophosphate (R02148, EC 3.1.3.6). Catalysed by 2',3'-cyclic-nucleotide 2'-phosphodiesterase / 3'-nucleotidase: O6R05_04975, O6R05_05520; 5'/3'-nucleotidase: surE.
* L-Allothreonine <=> Glycine. L-Allothreonine <=> Glycine + Acetaldehyde (R06171, EC 4.1.2.48). Catalysed by threonine aldolase: O6R05_08145.
* (S)-2-Aminobutanoate <=> gamma-L-Glutamyl-L-2-aminobutyrate. ATP + L-Glutamate + (S)-2-Aminobutanoate <=> ADP + Orthophosphate + gamma-L-Glutamyl-L-2-aminobutyrate (R10993, EC 6.3.2.2). Catalysed by glutamate---cysteine ligase: O6R05_06780.
* Acyl-[acyl-carrier protein] <=> Acyl phosphate. Acyl-[acyl-carrier protein] + Orthophosphate <=> Acyl phosphate + Acyl-carrier protein (R12240, EC 2.3.1.274). Catalysed by phosphate acyltransferase: plsX (O6R05_03460).

[Other genes on the map]
* O6R05_07105: V-type ATP synthase subunit A [K02117; EC 7.1.2.2, 7.2.2.1]
* O6R05_07530: V-type ATP synthase subunit A [K02117; EC 7.1.2.2, 7.2.2.1]
* O6R05_07100: V-type ATP synthase subunit B [K02118]
* O6R05_07525: V-type ATP synthase subunit B [K02118]
* O6R05_07130: V-type ATPase subunit [K02119]
* O6R05_07540: V-type ATP synthase subunit C [K02119]
* O6R05_07095: V-type ATP synthase subunit D [K02120]
* O6R05_07520: V-type ATP synthase subunit D [K02120]
* O6R05_07545: V-type ATP synthase subunit E [K02121]
* O6R05_07115: V-type ATP synthase subunit F [K02122]
* O6R05_07535: V-type ATP synthase subunit F [K02122]
* O6R05_07125: ATPase [K02123]
* O6R05_07555: V-type ATP synthase subunit I [K02123]
* O6R05_07120: ATP synthase subunit C [K02124]
* O6R05_07550: V-type ATP synthase subunit K [K02124]
* O6R05_04285: penicillin-binding transpeptidase domain-containing protein [K05364]
* O6R05_02560: transglycosylase domain-containing protein [K05366; EC 2.4.99.28, 3.4.16.4]
* O6R05_00735: D-alanyl-D-alanine carboxypeptidase [K07258; EC 3.4.16.4]
* O6R05_04475: penicillin-binding transpeptidase domain-containing protein [K08384]

[Modules complete in this genome]
* C10-C20 isoprenoid biosynthesis, bacteria (M00364)
* Histidine degradation, histidine => N-formiminoglutamate => glutamate (M00045)
* Glycolysis, core module involving three-carbon compounds (M00002)
* PRPP biosynthesis, ribose-5P => PRPP (M00005)
* Pentose phosphate pathway, non-oxidative phase, fructose-6P => ribose-5P (M00007)
* Threonine biosynthesis, aspartate => homoserine => threonine (M00018)
* Coenzyme A biosynthesis, pantothenate => CoA (M00120)
* Galacturonate degradation, bacteria, galacturonate => pyruvate + glyceraldehyde-3P (M00631)
* Phosphate acetyltransferase-acetate kinase pathway, acetyl-CoA => acetate (M00579)
* Pyruvate oxidation, pyruvate => acetyl-CoA (M00307)
* UDP-GlcNAc biosynthesis, prokaryotes, Fru-6P => UDP-GlcNAc (M00909)
* UDP-MurNAc biosynthesis, Fru-6P => UDP-MurNAc (M00995)
